Nicotinate and nicotinamide metabolism in an organism or community that the file does not name
Subsystem of agita_genomic (mishakula-group/Dechloromonas_agitata_GSM), a genome-scale metabolic model of an organism or community that the file does not name. It holds 4 reactions and 3 genes.
The model file names no subsystems; reactions are grouped by the subsystem or pathway that their identifiers have in BiGG, VMH, KEGG or MetaCyc, so a group may be only a fragment of its pathway.

- ATP0 [agitata_c] + Nicotinamide ribonucleotide0 [agitata_c] + 0.01 agitata_ANNAT_agitata_c upper bound [fraction_reaction] <=> NAD0 [agitata_c] + PPi0 [agitata_c] + 0.01 agitata_ANNAT_agitata_c lower bound [fraction_reaction]. ATP:nicotinamide-nucleotide adenylyltransferase (EC 2.7.7.18), encoded by agitata_NZ_KI912532_1_677627_676989.
- ATP0 [agitata_c] + Deamido-NAD0 [agitata_c] + L-Glutamine0 [agitata_c] + H2O0 [agitata_c] + 0.01 agitata_DNGALh_agitata_c upper bound [fraction_reaction] => AMP0 [agitata_c] + L-Glutamate0 [agitata_c] + 2 H+0 [agitata_c] + NAD0 [agitata_c] + PPi0 [agitata_c]. Deamido-NAD+:L-glutamine amido-ligase (AMP-forming) (EC 6.3.5.1), encoded by agitata_NZ_KI912532_1_3297935_3296334.
- H2O0 [agitata_c] + Nicotinamide0 [agitata_c] + 0.01 agitata_rxn38279_agitata_c0_agitata_c upper bound [fraction_reaction] => Niacin0 [agitata_c] + NH30 [agitata_c]. Nicotinamidase (EC 3.5.1.4), encoded by agitata_NZ_KI912532_1_766202_764763.
- Niacin0 [agitata_c] + PRPP0 [agitata_c] + 0.01 agitata_rxn01265_agitata_c0_agitata_c lower bound [fraction_reaction] => Nicotinate ribonucleotide0 [agitata_c] + PPi0 [agitata_c]. Nicotinate D-ribonucleotide:diphosphate phosphoribosyltransferase, no gene assigned.

Genes: agitata_NZ_KI912532_1_677627_676989, agitata_NZ_KI912532_1_3297935_3296334, agitata_NZ_KI912532_1_766202_764763